The Consensus Genome-Scale Metabolic Model of Yeast (kaistsystemsbiology/MEResource): Reactions with no subsystem (part 1 of 10)
Organism: Saccharomyces cerevisiae S288C
1405 reactions and 217 genes.

1. 2,3-diketo-5-methylthio-1-phosphopentane degradation reaction, EC 1.13.11.54, 3.1.3.77
   5-(methylsulfanyl)-2,3-dioxopentyl phosphate + 3 H2O → 4-methylthio-2-oxobutanoate + formate + 6 H+ + phosphate  (cytoplasm)
   Genes: UTR4 and ADI1
   Evidence: PMID 14506228

2. 2-oxo acid decarboxylase, EC 4.1.1.1
   4-methylthio-2-oxobutanoate + H+ ⇌ CO2 + methional  (cytoplasm)
   Genes: ARO9
   KEGG R00636

3. aldehyde dehydrogenase (methionol, NADP), EC 1.1.1.-, 1.1.1.2
   H+ + NADPH + methional → NADP(+) + methionol  (cytoplasm)
   Genes: ADH7 or YPR1 or ADH6

4. C-3 sterol dehydrogenase, EC 1.1.1.170
   NADP(+) + zymosterol intermediate 1c → CO2 + NADPH + zymosterol intermediate 2  (cytoplasm)
   Genes: ERG26
   Evidence: PMID 22194828

5. NADPH2:quinone oxidoreductase, EC 1.6.5.5
   H+ + NADPH + 2 quinone ⇌ NADP(+) + 2 1,4-benzosemiquinone  (cytoplasm)
   Genes: ZTA1
   KEGG R02364; MetaNetX MNXR107466

6. Benzil reductase ((S)-benzoin forming) IRC24 (EC 1.1.1.320) (Increased recombination centers protein 24)
   NADP(+) + (S)-benzoin ⇌ H+ + NADPH + benzil  (cytoplasm)
   Genes: IRC24

7. cofactor pseudoreaction
   0.00019 CoA + 1e-05 FAD + 0.00265 NAD + 0.00015 NADH + 0.00057 NADP(+) + 0.0027 NADPH + 0.00099 riboflavin + 1.2e-06 TDP + 6.34e-05 THF + 1e-06 heme a → cofactor  (cytoplasm)

8. biomass pseudoreaction
   55.3 ATP + 55.3 H2O + lipid + protein + carbohydrate + RNA + DNA + cofactor + ion → 55.3 ADP + Biomass: total + 55.3 H+ + 55.3 phosphate  (cytoplasm)

9. alcohol acetyltransferase (methionol), EC 2.3.1.84
   acetyl-CoA + methionol → CoA + methionyl acetate  (cytoplasm)
   Genes: ATF2 or ATF1 or EAT1

10. 3-isopropylmalate 3-methyltransferase, EC 2.1.1.145
   (2R,3S)-3-isopropylmalate + S-adenosyl-L-methionine → 3-hydroxy-2-isopropyl-4-methoxy-4-oxobutanoate + S-adenosyl-L-homocysteine  (cytoplasm)
   Genes: TMT1
   Evidence: PMID 15147181

11. 4PP-IP5 depyrophosphorylation to IP6, EC 2.7.4.21, 2.7.4.24, 3.6.1.52, 3.6.1.60
   4-diphospho-1D-myo-inositol pentakisphosphate + H2O → H+ + myo-inositol hexakisphosphate + phosphate  (cytoplasm)
   Genes: VIP1 or DDP1
   Evidence: PMID 17412958
   KEGG R05779; MetaNetX MNXR103044

12. 4PP-IP5 pyrophosphorylation to 4,5-PP2-IP4, EC 2.7.4.21
   4-diphospho-1D-myo-inositol pentakisphosphate + ATP + H+ → 4,5-bis(diphospho)-1D-myo-inositol tetrakisphosphate + ADP  (cytoplasm)
   Genes: KCS1
   Evidence: PMID 17412958

13. 5PP-IP5 pyrophosphorylation to 4,5-PP2-IP4, EC 2.7.4.21, 2.7.4.24
   5-diphospho-1D-myo-inositol pentakisphosphate + 2 H+ + phosphate ⇌ 4,5-bis(diphospho)-1D-myo-inositol tetrakisphosphate + H2O  (cytoplasm)
   Genes: VIP1
   Evidence: PMID 17412958

14. 5-diphosphoinositol-1,2,3,4,6-pentakisphosphate diphosphohydrolase, EC 3.6.1.52, 3.6.1.60
   5-diphospho-1D-myo-inositol pentakisphosphate + H2O → H+ + myo-inositol hexakisphosphate + phosphate  (cytoplasm)
   Genes: DDP1
   Evidence: PMID 10419486
   KEGG R05779; MetaNetX MNXR103044

15. 5PP-IP5 pyrophosphorylation to 5,6-PP2-IP4, EC 2.7.4.21, 2.7.4.24
   5-diphospho-1D-myo-inositol pentakisphosphate + 2 H+ + phosphate ⇌ 5,6-bis(diphospho)-1D-myo-inositol tetrakisphosphate + H2O  (cytoplasm)
   Genes: VIP1
   Evidence: PMID 17412958

16. diphosphoinositol-1,3,4,6-tetrakisphosphate diphosphohydrolase, EC 3.6.1.52, 3.6.1.60
   5,6-bis(diphospho)-1D-myo-inositol tetrakisphosphate + 3 H2O → 3 H+ + myo-inositol 1,3,4,5,6-pentakisphosphate + 3 phosphate  (cytoplasm)
   Genes: DDP1
   Evidence: PMID 10419486

17. diphosphoinositol-1,3,4,6-tetrakisphosphate synthase, EC 2.7.4.21
   ATP + 2 H+ + myo-inositol 1,3,4,5,6-pentakisphosphate + 2 phosphate → 5,6-bis(diphospho)-1D-myo-inositol tetrakisphosphate + ADP + 2 H2O  (cytoplasm)
   Genes: KCS1
   Evidence: PMID 11956213

18. 6PP-IP5 depyrophosphorylation to IP6, EC 2.7.4.21, 2.7.4.24, 3.6.1.52, 3.6.1.60
   6-diphospho-1D-myo-inositol pentakisphosphate + H2O → H+ + myo-inositol hexakisphosphate + phosphate  (cytoplasm)
   Genes: VIP1 or DDP1
   Evidence: PMID 17412958
   KEGG R05779; MetaNetX MNXR103044

19. 6PP-IP5 pyrophosphorylation to 5,6-PP2-IP4, EC 2.7.4.21
   6-diphospho-1D-myo-inositol pentakisphosphate + ATP + H+ → 5,6-bis(diphospho)-1D-myo-inositol tetrakisphosphate + ADP  (cytoplasm)
   Genes: KCS1
   Evidence: PMID 17412958

20. acetohydroxy acid isomeroreductase, EC 1.1.1.86
   2-acetyllactic acid + H+ + NADPH → (R)-2,3-dihydroxy-3-methylbutanoate + NADP(+)  (mitochondrion)
   Genes: ILV5
   Evidence: PMID 8972574

21. acylation of GPI inositol at 2 position, GPI-anchor assembly, step 3, EC 2.3.-.-
   6-(alpha-D-glucosaminyl)-1-phosphatidyl-1D-myo-inositol + palmitoyl-CoA ⇌ 6-(alpha-D-glucosaminyl)-O-acyl-1-phosphatidyl-1D-myo-inositol + CoA  (endoplasmic reticulum)
   Genes: GWT1
   Evidence: PMID 12714589

22. GPI-anchor assembly, step 5, EC 2.4.1.-
   6-(alpha-D-glucosaminyl)-O-acyl-1-phosphatidyl-1D-myo-inositol + dolichyl D-mannosyl phosphate ⇌ 6-O-[alpha-D-mannosyl-(1->4)-alpha-D-glucosaminyl]-O-acyl-1-phosphatidyl-1D-myo-inositol + dolichyl phosphate  (endoplasmic reticulum)
   Genes: PBN1 and GPI14
   Evidence: PMID 11102867

23. GPI-anchor assembly, step 7, EC 2.4.1.-
   6-O-{2-O-[(2-aminoethyl)phosphoryl]-alpha-D-mannosyl-(1->4)-alpha-D-glucosaminyl}-O-acyl-1-phosphatidyl-1D-myo-inositol + dolichyl D-mannosyl phosphate ⇌ 6-O-{alpha-D-mannosyl-(1->6)-2-O-[(2-aminoethyl)phosphoryl]-alpha-D-mannosyl-(1->4)-alpha-D-glucosaminyl}-O-acyl-1-phosphatidyl-1D-myo-inositol + dolichyl phosphate  (endoplasmic reticulum)
   Genes: GPI18
   Evidence: PMID 15623507

24. GPI-anchor assembly, step 8, EC 2.4.1.-
   6-O-{alpha-D-mannosyl-(1->6)-2-O-[(2-aminoethyl)phosphoryl]-alpha-D-mannosyl-(1->4)-alpha-D-glucosaminyl}-O-acyl-1-phosphatidyl-1D-myo-inositol + dolichyl D-mannosyl phosphate ⇌ 6-O-{alpha-D-mannosyl-(1->2)-alpha-D-mannosyl-(1->6)-2-O-[(2-aminoethyl)phosphoryl]-alpha-D-mannosyl-(1->4)-alpha-D-glucosaminyl}-O-acyl-1-phosphatidyl-1D-myo-inositol  (endoplasmic reticulum)
   Genes: GPI10
   Evidence: PMID 11102867

25. GPI-anchor assembly, step 9, EC 2.-.-.-
   6-O-{alpha-D-mannosyl-(1->2)-alpha-D-mannosyl-(1->6)-2-O-[(2-aminoethyl)phosphoryl]-alpha-D-mannosyl-(1->4)-alpha-D-glucosaminyl}-O-acyl-1-phosphatidyl-1D-myo-inositol + phosphatidylethanolamine backbone ⇌ 6-[6-(2-aminoethylphosphoryl)-alpha-mannosyl-(1->6)-2-(2-aminoethylphosphoryl)-alpha-mannosyl-(1->6)-alpha-2-(2-aminoethylphosphoryl)mannosyl-(1->4)-alpha-glucosaminyl]-O-acyl-1-phosphatidyl-1D-myo-inositol + diglyceride backbone  (endoplasmic reticulum)
   Genes: GPI11 or GPI13
   Evidence: PMID 10793139

26. GPI-anchor assembly, step 6, EC 2.-.-.-
   6-O-[alpha-D-mannosyl-(1->4)-alpha-D-glucosaminyl]-O-acyl-1-phosphatidyl-1D-myo-inositol + phosphatidylethanolamine backbone ⇌ 6-O-{2-O-[(2-aminoethyl)phosphoryl]-alpha-D-mannosyl-(1->4)-alpha-D-glucosaminyl}-O-acyl-1-phosphatidyl-1D-myo-inositol  (endoplasmic reticulum)
   Genes: MCD4
   Evidence: PMID 11102867

27. ADP-ribose 2,3-cyclic phosphodiesterase, EC 3.1.4.37
   2',3'-cyclic AMP + H2O → adenosine 2'-phosphate + H+  (cytoplasm)
   Genes: CPD1
   Evidence: PMID 10734185
   MetaNetX MNXR117324

28. alkaline phosphatase, EC 3.1.3.-
   adenosine 2'-phosphate + H2O → adenosine + phosphate  (cytoplasm)
   MetaNetX MNXR118733

29. alpha 1,2-mannosyltransferase, EC 2.4.1.-
   beta-D-mannosyldiacetylchitobiosyldiphosphodolichol + GDP-alpha-D-mannose + H+ → alpha-D-mannosyl-beta-D-mannosyldiacetylchitobiosyldiphosphodolichol + GDP  (Golgi)
   Genes: KTR4 or KTR3 or KRE2 or YUR1 or KTR2 or KTR5 or KTR1 or KTR6
   Evidence: PMID 14752117, 21623372, 8631921, 9020857
   KEGG R05002; MetaNetX MNXR109280

30. beta-1,4 mannosyltransferase, EC 2.4.1.142
   GDP-alpha-D-mannose + N,N'-diacetylchitobiosyldiphosphodolichol → beta-D-mannosyldiacetylchitobiosyldiphosphodolichol + GDP + H+  (cytoplasm)
   Genes: ALG1
   Evidence: PMID 6368538
   KEGG R04502; MetaNetX MNXR108930

31. biotin synthase, EC 2.8.1.6
   dethiobiotin + polysulphur ⇌ biotin + 2 H+  (cytoplasm)
   Genes: BIO2

32. C-3 sterol dehydrogenase (4-methylzymosterol), EC 1.1.1.170
   4beta-methylzymosterol-4alpha-carboxylic acid + NAD → 3-dehydro-4-methylzymosterol + CO2 + NADH  (cytoplasm)
   Genes: ERG26
   MetaNetX MNXR128630

33. C-4 methyl sterol oxidase, EC 1.14.13.72
   4alpha-methylzymosterol + H+ + NADPH + oxygen → H2O + NADP(+) + zymosterol intermediate 1a  (cytoplasm)
   Genes: ERG25
   MetaNetX MNXR128521

34. C-4 methyl sterol oxidase, EC 1.14.13.72
   NADPH + oxygen + zymosterol intermediate 1b → H2O + NADP(+) + zymosterol intermediate 1c  (cytoplasm)
   Genes: ERG25
   Evidence: PMID 22194828

35. cis-prenyltransferase step 03, EC 2.5.1.87
   isopentenyl diphosphate + pentaprenyl diphosphate → diphosphate + hexaprenyl diphosphate  (lipid particle)
   Genes: RER2 or SRT1
   Evidence: PMID 12702274
   KEGG R05613; MetaNetX MNXR103150

36. cis-prenyltransferase step 04, EC 2.5.1.87
   hexaprenyl diphosphate + isopentenyl diphosphate → diphosphate + heptaprenyl diphosphate  (lipid particle)
   Genes: RER2 or SRT1
   Evidence: PMID 12702274
   KEGG R05612; MetaNetX MNXR100621

37. cis-prenyltransferase step 05, EC 2.5.1.87
   heptaprenyl diphosphate + isopentenyl diphosphate → diphosphate + octaprenyl diphosphate  (lipid particle)
   Genes: RER2 or SRT1
   Evidence: PMID 12702274
   KEGG R05611; MetaNetX MNXR109713

38. cis-prenyltransferase step 06, EC 2.5.1.87
   isopentenyl diphosphate + octaprenyl diphosphate → diphosphate + nonaprenyl diphosphate  (lipid particle)
   Genes: RER2 or SRT1
   Evidence: PMID 12702274
   KEGG R07267; MetaNetX MNXR110950

39. cis-prenyltransferase step 07, EC 2.5.1.87
   isopentenyl diphosphate + nonaprenyl diphosphate → decaprenyl diphosphate + diphosphate  (lipid particle)
   Genes: RER2 or SRT1
   Evidence: PMID 12702274
   KEGG R08747; MetaNetX MNXR112246

40. cis-prenyltransferase step 08, EC 2.5.1.87
   decaprenyl diphosphate + isopentenyl diphosphate → diphosphate + undecaprenyl diphosphate  (lipid particle)
   Genes: RER2 or SRT1
   Evidence: PMID 12702274
   MetaNetX MNXR105052

41. cis-prenyltransferase step 09, EC 2.5.1.87
   isopentenyl diphosphate + undecaprenyl diphosphate → diphosphate + dodecaprenyl diphosphate  (lipid particle)
   Genes: RER2 or SRT1
   Evidence: PMID 12702274

42. cis-prenyltransferase step 10, EC 2.5.1.87
   dodecaprenyl diphosphate + isopentenyl diphosphate → diphosphate + tridecaprenyl diphosphate  (lipid particle)
   Genes: RER2 or SRT1
   Evidence: PMID 12702274

43. cis-prenyltransferase step 11, EC 2.5.1.87
   isopentenyl diphosphate + tridecaprenyl diphosphate → diphosphate + tetradecaprenyl diphosphate  (lipid particle)
   Genes: RER2 or SRT1
   Evidence: PMID 12702274

44. cis-prenyltransferase step 12, EC 2.5.1.87
   isopentenyl diphosphate + tetradecaprenyl diphosphate → diphosphate + pentadecaprenyl diphosphate  (lipid particle)
   Genes: RER2 or SRT1
   Evidence: PMID 12702274

45. cis-prenyltransferase step 13, EC 2.5.1.87
   isopentenyl diphosphate + pentadecaprenyl diphosphate → diphosphate + hexadecaprenyl diphosphate  (lipid particle)
   Genes: RER2 or SRT1
   Evidence: PMID 12702274

46. cis-prenyltransferase step 14, EC 2.5.1.87
   hexadecaprenyl diphosphate + isopentenyl diphosphate ⇌ diphosphate + heptadecaprenyl diphosphate  (lipid particle)
   Genes: RER2 or SRT1
   Evidence: PMID 12702274

47. cis-prenyltransferase step 15, EC 2.5.1.87
   heptadecaprenyl diphosphate + isopentenyl diphosphate ⇌ diphosphate + octadecaprenyl diphosphate  (lipid particle)
   Genes: RER2 or SRT1
   Evidence: PMID 12702274

48. cis-prenyltransferase step 16, EC 2.5.1.87
   isopentenyl diphosphate + octadecaprenyl diphosphate → diphosphate + nonadecaprenyl diphosphate  (lipid particle)
   Genes: RER2 or SRT1
   Evidence: PMID 12702274

49. cis-prenyltransferase step 17, EC 2.5.1.87
   isopentenyl diphosphate + nonadecaprenyl diphosphate → diphosphate + icosaprenyl diphosphate  (lipid particle)
   Genes: RER2 or SRT1
   Evidence: PMID 12702274

50. cis-prenyltransferase step 18, EC 2.5.1.87
   icosaprenyl diphosphate + isopentenyl diphosphate → diphosphate + henicosaprenyl diphosphate  (lipid particle)
   Genes: RER2 or SRT1
   Evidence: PMID 12702274

51. cis-prenyltransferase step 19, EC 2.5.1.87
   henicosaprenyl diphosphate + isopentenyl diphosphate → diphosphate + docosaprenyl diphosphate  (lipid particle)
   Genes: RER2 or SRT1
   Evidence: PMID 12702274

52. glycogen (starch) synthase, EC 2.4.1.11, 2.4.1.186
   UDP-D-glucose → Glycogen + H+ + UDP  (cytoplasm)
   Genes: (GSY1 and GLG2) or (GSY1 and GLG1) or (GLG2 and GSY2) or (GLG1 and GSY2)
   Evidence: PMID 8900126
   MetaNetX MNXR143136

53. hydrogen peroxide reductase (thioredoxin), EC 1.11.1.15
   H+ + hydrogen peroxide + TRX1 → 2 H2O + TRX1 disulphide  (mitochondrion)
   Genes: PRX1 and TRX3
   Evidence: PMID 10821871
   MetaNetX MNXR104815

54. hydrogen peroxide reductase (thioredoxin), EC 1.11.1.15
   H+ + hydrogen peroxide + TRX1 → 2 H2O + TRX1 disulphide  (peroxisome)
   Genes: (TRX2 and AHP1) or (TRX1 and AHP1)
   Evidence: PMID 14640681
   MetaNetX MNXR104815

55. inositol-1,3,4,5-triphosphate 6-kinase, nucleus, EC 2.7.1.151
   1D-myo-inositol 1,3,4,5-tetrakisphosphate + ATP → ADP + H+ + myo-inositol 1,3,4,5,6-pentakisphosphate  (nucleus)
   Genes: ARG82
   Evidence: PMID 11956213
   KEGG R10953; MetaNetX MNXR114260

56. IPS phospholipase C, EC 3.1.4.-
   H2O + mannosylinositol phosphorylceramide A (C24) → ceramide-1 (C24) + mannose-1D-myo-inositol 1-phosphate  (endoplasmic reticulum)
   Genes: ISC1
   Evidence: PMID 11006294, 18296751

57. ceramide-1 hydroxylase (24C), EC 1.-.-.-
   ceramide-1 (C24) + H+ + NADPH + oxygen → ceramide-2 (C24) + H2O + NADP(+)  (endoplasmic reticulum)
   Genes: SUR2
   Evidence: PMID 18296751, 9368039
   MetaNetX MNXR126673

58. ceramide-3 synthase (24C), EC 1.-.-.-
   ceramide-2 (C24) + H+ + NADPH + oxygen → ceramide-3 (C24) + H2O + NADP(+)  (endoplasmic reticulum)
   Genes: SCS7
   Evidence: PMID 18296751, 9368039
   MetaNetX MNXR126670

59. ceramide-4 synthase (24C), EC 1.-.-.-
   ceramide-3 (C24) + H+ + NADPH + oxygen → ceramide-4 (C24) + H2O + NADP(+)  (endoplasmic reticulum)
   Genes: SCS7
   Evidence: PMID 18296751, 9368039
   MetaNetX MNXR126672

60. dihydroceramidase, EC 3.5.1.-
   ceramide-2 (C24) + H2O → lignoceric acid + phytosphingosine  (endoplasmic reticulum)
   Genes: YDC1
   Evidence: PMID 10900202, 18296751
   MetaNetX MNXR126696

61. dihydroceramidase, EC 3.5.1.-
   lignoceric acid + sphinganine ⇌ ceramide-1 (C24) + H2O  (endoplasmic reticulum)
   Genes: YDC1
   Evidence: PMID 10900202, 18296751
   MetaNetX MNXR126695

62. ceramide-1 hydroxylase (24C), EC 1.-.-.-
   ceramide-1 (C24) + H+ + NADPH + oxygen → ceramide-2' (C24) + H2O + NADP(+)  (endoplasmic reticulum)
   Genes: SCS7
   Evidence: PMID 18296751, 9368039
   MetaNetX MNXR126668

63. phytoceramidase, EC 3.5.1.-
   lignoceric acid + phytosphingosine → ceramide-2 (C24) + H2O  (endoplasmic reticulum)
   Genes: YPC1
   Evidence: PMID 10702247, 18296751
   MetaNetX MNXR126696

64. sphingolipid long chain base kinase (phytosphingosine), EC 2.7.1.91
   ATP + phytosphingosine → ADP + H+ + phytosphingosine 1-phosphate  (endoplasmic reticulum)
   Genes: LCB5 or LCB4
   Evidence: PMID 18296751, 9677363
   MetaNetX MNXR104440

65. Phytosphingosine phosphate lyase, EC 4.1.2.27
   phytosphingosine 1-phosphate → 2-hydroxyhexadecanal + O-phosphoethanolamine  (endoplasmic reticulum)
   Genes: DPL1
   Evidence: PMID 18296751, 9334171
   MetaNetX MNXR103262

66. IPS phospholipase C, EC 3.1.4.-
   H2O + mannosylinositol phosphorylceramide A (C26) → ceramide-1 (C26) + mannose-1D-myo-inositol 1-phosphate  (endoplasmic reticulum)
   Genes: ISC1
   Evidence: PMID 11006294, 18296751

67. ceramide-1 hydroxylase (26C), EC 1.-.-.-
   ceramide-1 (C26) + H+ + NADPH + oxygen → ceramide-2 (C26) + H2O + NADP(+)  (endoplasmic reticulum)
   Genes: SUR2
   Evidence: PMID 18296751, 9368039
   MetaNetX MNXR126661

68. ceramide-3 synthase (26C), EC 1.-.-.-
   ceramide-2 (C26) + H+ + NADPH + oxygen → ceramide-3 (C26) + H2O + NADP(+)  (endoplasmic reticulum)
   Genes: SCS7
   Evidence: PMID 18296751, 9368039
   MetaNetX MNXR126669

69. ceramide-4 synthase (26C), EC 1.-.-.-
   ceramide-3 (C26) + H+ + NADPH + oxygen → ceramide-4 (C26) + H2O + NADP(+)  (endoplasmic reticulum)
   Genes: SCS7
   Evidence: PMID 18296751, 9368039
   MetaNetX MNXR126671

70. dihydroceramidase, EC 3.5.1.-
   ceramide-2 (C26) + H2O → cerotic acid + phytosphingosine  (endoplasmic reticulum)
   Genes: YDC1
   Evidence: PMID 10900202, 18296751
   MetaNetX MNXR126694

71. dihydroceramidase, EC 3.5.1.-
   cerotic acid + sphinganine ⇌ ceramide-1 (C26) + H2O  (endoplasmic reticulum)
   Genes: YDC1
   Evidence: PMID 10900202, 18296751

72. ceramide-1 hydroxylase (26C), EC 1.-.-.-
   ceramide-1 (C26) + H+ + NADPH + oxygen → ceramide-2' (C26) + H2O + NADP(+)  (endoplasmic reticulum)
   Genes: SCS7
   Evidence: PMID 18296751, 9368039
   MetaNetX MNXR126662

73. IPS phospholipase C, EC 3.1.4.-
   H2O + mannosylinositol phosphorylceramide B' (C24) → ceramide-2' (C24) + mannose-1D-myo-inositol 1-phosphate  (endoplasmic reticulum)
   Genes: ISC1
   Evidence: PMID 11006294, 18296751

74. IPS phospholipase C, EC 3.1.4.-
   H2O + mannosylinositol phosphorylceramide B' (C26) → ceramide-2' (C26) + mannose-1D-myo-inositol 1-phosphate  (endoplasmic reticulum)
   Genes: ISC1
   Evidence: PMID 11006294, 18296751

75. IPS phospholipase C, EC 3.1.4.-
   H2O + mannosylinositol phosphorylceramide B (C24) → ceramide-2 (C24) + mannose-1D-myo-inositol 1-phosphate  (endoplasmic reticulum)
   Genes: ISC1
   Evidence: PMID 11006294, 18296751

76. IPS phospholipase C, EC 3.1.4.-
   H2O + mannosylinositol phosphorylceramide B (C26) → ceramide-2 (C26) + mannose-1D-myo-inositol 1-phosphate  (endoplasmic reticulum)
   Genes: ISC1
   Evidence: PMID 11006294, 18296751

77. IPS phospholipase C, EC 3.1.4.-
   H2O + mannosylinositol phosphorylceramide C (C24) → ceramide-3 (C24) + mannose-1D-myo-inositol 1-phosphate  (endoplasmic reticulum)
   Genes: ISC1
   Evidence: PMID 11006294, 18296751

78. IPS phospholipase C, EC 3.1.4.-
   H2O + mannosylinositol phosphorylceramide C (C26) → ceramide-3 (C26) + mannose-1D-myo-inositol 1-phosphate  (endoplasmic reticulum)
   Genes: ISC1
   Evidence: PMID 11006294, 18296751

79. IPS phospholipase C, EC 3.1.4.-
   H2O + mannosylinositol phosphorylceramide D (C24) → ceramide-4 (C24) + mannose-1D-myo-inositol 1-phosphate  (endoplasmic reticulum)
   Genes: ISC1
   Evidence: PMID 11006294, 18296751

80. IPS phospholipase C, EC 3.1.4.-
   H2O + mannosylinositol phosphorylceramide D (C26) → ceramide-4 (C26) + mannose-1D-myo-inositol 1-phosphate  (endoplasmic reticulum)
   Genes: ISC1
   Evidence: PMID 11006294, 18296751

81. IPS phospholipase C, EC 3.1.4.-
   H2O + inositol phosphomannosylinositol phosphoceramide A (C24) → ceramide-1 (C24) + mannose-(1D-myo-inositol 1-phosphate)2  (endoplasmic reticulum)
   Genes: ISC1
   Evidence: PMID 11006294, 18296751

82. IPS phospholipase C, EC 3.1.4.-
   H2O + inositol phosphomannosylinositol phosphoceramide A (C26) → ceramide-1 (C26) + mannose-(1D-myo-inositol 1-phosphate)2  (endoplasmic reticulum)
   Genes: ISC1
   Evidence: PMID 11006294, 18296751

83. IPS phospholipase C, EC 3.1.4.-
   H2O + inositol phosphomannosylinositol phosphoceramide B' (C24) → ceramide-2' (C24) + mannose-(1D-myo-inositol 1-phosphate)2  (endoplasmic reticulum)
   Genes: ISC1
   Evidence: PMID 11006294, 18296751

84. IPS phospholipase C, EC 3.1.4.-
   H2O + inositol phosphomannosylinositol phosphoceramide B' (C26) → ceramide-2' (C26) + mannose-(1D-myo-inositol 1-phosphate)2  (endoplasmic reticulum)
   Genes: ISC1
   Evidence: PMID 11006294, 18296751

85. IPS phospholipase C, EC 3.1.4.-
   H2O + inositol phosphomannosylinositol phosphoceramide B (C24) → ceramide-2 (C24) + mannose-(1D-myo-inositol 1-phosphate)2  (endoplasmic reticulum)
   Genes: ISC1
   Evidence: PMID 11006294, 18296751

86. IPS phospholipase C, EC 3.1.4.-
   H2O + inositol phosphomannosylinositol phosphoceramide B (C26) → ceramide-2 (C26) + mannose-(1D-myo-inositol 1-phosphate)2  (endoplasmic reticulum)
   Genes: ISC1
   Evidence: PMID 11006294, 18296751

87. IPS phospholipase C, EC 3.1.4.-
   H2O + inositol phosphomannosylinositol phosphoceramide C (C24) → ceramide-3 (C24) + mannose-(1D-myo-inositol 1-phosphate)2  (endoplasmic reticulum)
   Genes: ISC1
   Evidence: PMID 11006294, 18296751

88. IPS phospholipase C, EC 3.1.4.-
   H2O + inositol phosphomannosylinositol phosphoceramide C (C26) → ceramide-3 (C26) + mannose-(1D-myo-inositol 1-phosphate)2  (endoplasmic reticulum)
   Genes: ISC1
   Evidence: PMID 11006294, 18296751

89. IPS phospholipase C, EC 3.1.4.-
   H2O + inositol phosphomannosylinositol phosphoceramide D (C24) → ceramide-4 (C24) + mannose-(1D-myo-inositol 1-phosphate)2  (endoplasmic reticulum)
   Genes: ISC1
   Evidence: PMID 11006294, 18296751

90. IPS phospholipase C, EC 3.1.4.-
   H2O + inositol phosphomannosylinositol phosphoceramide D (C26) → ceramide-4 (C26) + mannose-(1D-myo-inositol 1-phosphate)2  (endoplasmic reticulum)
   Genes: ISC1
   Evidence: PMID 11006294, 18296751

91. IPS phospholipase C, EC 3.1.4.-
   H2O + inositol-P-ceramide A (C24) → 1D-myo-inositol 3-phosphate + ceramide-1 (C24) + 2 H+  (mitochondrion)
   Genes: ISC1
   Evidence: PMID 17880915, 18296751

92. IPS phospholipase C, EC 3.1.4.-
   H2O + inositol-P-ceramide A (C26) → 1D-myo-inositol 3-phosphate + ceramide-1 (C26) + 2 H+  (mitochondrion)
   Genes: ISC1
   Evidence: PMID 17880915, 18296751

93. IPS phospholipase C, EC 3.1.4.-
   H2O + inositol-P-ceramide B' (C24) → 1D-myo-inositol 3-phosphate + ceramide-2' (C24) + 2 H+  (mitochondrion)
   Genes: ISC1
   Evidence: PMID 17880915, 18296751

94. IPS phospholipase C, EC 3.1.4.-
   H2O + inositol-P-ceramide B' (C26) → 1D-myo-inositol 3-phosphate + ceramide-2' (C26) + 2 H+  (mitochondrion)
   Genes: ISC1
   Evidence: PMID 17880915, 18296751

95. IPS phospholipase C, EC 3.1.4.-
   H2O + inositol-P-ceramide B (C24) → 1D-myo-inositol 3-phosphate + ceramide-2 (C24) + 2 H+  (mitochondrion)
   Genes: ISC1
   Evidence: PMID 17880915, 18296751

96. IPS phospholipase C, EC 3.1.4.-
   H2O + inositol-P-ceramide B (C26) → 1D-myo-inositol 3-phosphate + ceramide-2 (C26) + 2 H+  (mitochondrion)
   Genes: ISC1
   Evidence: PMID 17880915, 18296751

97. IPS phospholipase C, EC 3.1.4.-
   H2O + inositol-P-ceramide C (C24) → 1D-myo-inositol 3-phosphate + ceramide-3 (C24) + 2 H+  (mitochondrion)
   Genes: ISC1
   Evidence: PMID 17880915, 18296751

98. IPS phospholipase C, EC 3.1.4.-
   H2O + inositol-P-ceramide C (C26) → 1D-myo-inositol 3-phosphate + ceramide-3 (C26) + 2 H+  (mitochondrion)
   Genes: ISC1
   Evidence: PMID 17880915, 18296751

99. IPS phospholipase C, EC 3.1.4.-
   H2O + inositol-P-ceramide D (C24) → 1D-myo-inositol 3-phosphate + ceramide-4 (C24) + 2 H+  (mitochondrion)
   Genes: ISC1
   Evidence: PMID 17880915, 18296751

100. IPS phospholipase C, EC 3.1.4.-
   H2O + inositol-P-ceramide D (C26) → 1D-myo-inositol 3-phosphate + ceramide-4 (C26) + 2 H+  (mitochondrion)
   Genes: ISC1
   Evidence: PMID 17880915, 18296751

101. IPS phospholipase C, EC 3.1.4.-
   H2O + mannosylinositol phosphorylceramide A (C24) → ceramide-1 (C24) + mannose-1D-myo-inositol 1-phosphate  (mitochondrion)
   Genes: ISC1
   Evidence: PMID 17880915, 18296751

102. IPS phospholipase C, EC 3.1.4.-
   H2O + mannosylinositol phosphorylceramide A (C26) → ceramide-1 (C26) + mannose-1D-myo-inositol 1-phosphate  (mitochondrion)
   Genes: ISC1
   Evidence: PMID 17880915, 18296751

103. IPS phospholipase C, EC 3.1.4.-
   H2O + mannosylinositol phosphorylceramide B' (C24) → ceramide-2' (C24) + mannose-1D-myo-inositol 1-phosphate  (mitochondrion)
   Genes: ISC1
   Evidence: PMID 17880915, 18296751

104. IPS phospholipase C, EC 3.1.4.-
   H2O + mannosylinositol phosphorylceramide B' (C26) → ceramide-2' (C26) + mannose-1D-myo-inositol 1-phosphate  (mitochondrion)
   Genes: ISC1
   Evidence: PMID 17880915, 18296751

105. IPS phospholipase C, EC 3.1.4.-
   H2O + mannosylinositol phosphorylceramide B (C24) → ceramide-2 (C24) + mannose-1D-myo-inositol 1-phosphate  (mitochondrion)
   Genes: ISC1
   Evidence: PMID 17880915, 18296751

106. IPS phospholipase C, EC 3.1.4.-
   H2O + mannosylinositol phosphorylceramide B (C26) → ceramide-2 (C26) + mannose-1D-myo-inositol 1-phosphate  (mitochondrion)
   Genes: ISC1
   Evidence: PMID 17880915, 18296751

107. IPS phospholipase C, EC 3.1.4.-
   H2O + mannosylinositol phosphorylceramide C (C24) → ceramide-3 (C24) + mannose-1D-myo-inositol 1-phosphate  (mitochondrion)
   Genes: ISC1
   Evidence: PMID 17880915, 18296751

108. IPS phospholipase C, EC 3.1.4.-
   H2O + mannosylinositol phosphorylceramide C (C26) → ceramide-3 (C26) + mannose-1D-myo-inositol 1-phosphate  (mitochondrion)
   Genes: ISC1
   Evidence: PMID 17880915, 18296751

109. IPS phospholipase C, EC 3.1.4.-
   H2O + mannosylinositol phosphorylceramide D (C24) → ceramide-4 (C24) + mannose-1D-myo-inositol 1-phosphate  (mitochondrion)
   Genes: ISC1
   Evidence: PMID 17880915, 18296751

110. IPS phospholipase C, EC 3.1.4.-
   H2O + mannosylinositol phosphorylceramide D (C26) → ceramide-4 (C26) + mannose-1D-myo-inositol 1-phosphate  (mitochondrion)
   Genes: ISC1
   Evidence: PMID 17880915, 18296751

111. IPS phospholipase C, EC 3.1.4.-
   H2O + inositol phosphomannosylinositol phosphoceramide A (C24) → ceramide-1 (C24) + mannose-(1D-myo-inositol 1-phosphate)2  (mitochondrion)
   Genes: ISC1
   Evidence: PMID 17880915, 18296751

112. IPS phospholipase C, EC 3.1.4.-
   H2O + inositol phosphomannosylinositol phosphoceramide A (C26) → ceramide-1 (C26) + mannose-(1D-myo-inositol 1-phosphate)2  (mitochondrion)
   Genes: ISC1
   Evidence: PMID 17880915, 18296751

113. IPS phospholipase C, EC 3.1.4.-
   H2O + inositol phosphomannosylinositol phosphoceramide B' (C24) → ceramide-2' (C24) + mannose-(1D-myo-inositol 1-phosphate)2  (mitochondrion)
   Genes: ISC1
   Evidence: PMID 17880915, 18296751

114. IPS phospholipase C, EC 3.1.4.-
   H2O + inositol phosphomannosylinositol phosphoceramide B' (C26) → ceramide-2' (C26) + mannose-(1D-myo-inositol 1-phosphate)2  (mitochondrion)
   Genes: ISC1
   Evidence: PMID 17880915, 18296751

115. IPS phospholipase C, EC 3.1.4.-
   H2O + inositol phosphomannosylinositol phosphoceramide B (C24) → ceramide-2 (C24) + mannose-(1D-myo-inositol 1-phosphate)2  (mitochondrion)
   Genes: ISC1
   Evidence: PMID 17880915, 18296751

116. IPS phospholipase C, EC 3.1.4.-
   H2O + inositol phosphomannosylinositol phosphoceramide B (C26) → ceramide-2 (C26) + mannose-(1D-myo-inositol 1-phosphate)2  (mitochondrion)
   Genes: ISC1
   Evidence: PMID 17880915, 18296751

117. IPS phospholipase C, EC 3.1.4.-
   H2O + inositol phosphomannosylinositol phosphoceramide C (C24) → ceramide-3 (C24) + mannose-(1D-myo-inositol 1-phosphate)2  (mitochondrion)
   Genes: ISC1
   Evidence: PMID 17880915, 18296751

118. IPS phospholipase C, EC 3.1.4.-
   H2O + inositol phosphomannosylinositol phosphoceramide C (C26) → ceramide-3 (C26) + mannose-(1D-myo-inositol 1-phosphate)2  (mitochondrion)
   Genes: ISC1
   Evidence: PMID 17880915, 18296751

119. IPS phospholipase C, EC 3.1.4.-
   H2O + inositol phosphomannosylinositol phosphoceramide D (C24) → ceramide-4 (C24) + mannose-(1D-myo-inositol 1-phosphate)2  (mitochondrion)
   Genes: ISC1
   Evidence: PMID 17880915, 18296751

120. IPS phospholipase C, EC 3.1.4.-
   H2O + inositol phosphomannosylinositol phosphoceramide D (C26) → ceramide-4 (C26) + mannose-(1D-myo-inositol 1-phosphate)2  (mitochondrion)
   Genes: ISC1
   Evidence: PMID 17880915, 18296751

121. IPS phospholipase C, EC 3.1.4.-
   H2O + inositol-P-ceramide A (C24) → 1D-myo-inositol 1-phosphate + ceramide-1 (C24) + 2 H+  (endoplasmic reticulum)
   Genes: ISC1
   Evidence: PMID 11006294, 18296751

122. IPS phospholipase C, EC 3.1.4.-
   H2O + inositol-P-ceramide A (C26) → 1D-myo-inositol 1-phosphate + ceramide-1 (C26) + 2 H+  (endoplasmic reticulum)
   Genes: ISC1
   Evidence: PMID 11006294, 18296751

123. IPS phospholipase C, EC 3.1.4.-
   H2O + inositol-P-ceramide B' (C24) → 1D-myo-inositol 1-phosphate + ceramide-2' (C24) + 2 H+  (endoplasmic reticulum)
   Genes: ISC1
   Evidence: PMID 11006294, 18296751

124. IPS phospholipase C, EC 3.1.4.-
   H2O + inositol-P-ceramide B' (C26) → 1D-myo-inositol 1-phosphate + ceramide-2' (C26) + 2 H+  (endoplasmic reticulum)
   Genes: ISC1
   Evidence: PMID 11006294, 18296751

125. IPS phospholipase C, EC 3.1.4.-
   H2O + inositol-P-ceramide B (C24) → 1D-myo-inositol 1-phosphate + ceramide-2 (C24) + 2 H+  (endoplasmic reticulum)
   Genes: ISC1
   Evidence: PMID 11006294, 18296751

126. IPS phospholipase C, EC 3.1.4.-
   H2O + inositol-P-ceramide B (C26) → 1D-myo-inositol 1-phosphate + ceramide-2 (C26) + 2 H+  (endoplasmic reticulum)
   Genes: ISC1
   Evidence: PMID 11006294, 18296751

127. IPS phospholipase C, EC 3.1.4.-
   H2O + inositol-P-ceramide C (C24) → 1D-myo-inositol 1-phosphate + ceramide-3 (C24) + 2 H+  (endoplasmic reticulum)
   Genes: ISC1
   Evidence: PMID 11006294, 18296751

128. IPS phospholipase C, EC 3.1.4.-
   H2O + inositol-P-ceramide C (C26) → 1D-myo-inositol 1-phosphate + ceramide-3 (C26) + 2 H+  (endoplasmic reticulum)
   Genes: ISC1
   Evidence: PMID 11006294, 18296751

129. IPS phospholipase C, EC 3.1.4.-
   H2O + inositol-P-ceramide D (C24) → 1D-myo-inositol 1-phosphate + ceramide-4 (C24) + 2 H+  (endoplasmic reticulum)
   Genes: ISC1
   Evidence: PMID 11006294, 18296751

130. IPS phospholipase C, EC 3.1.4.-
   H2O + inositol-P-ceramide D (C26) → 1D-myo-inositol 1-phosphate + ceramide-4 (C26) + 2 H+  (endoplasmic reticulum)
   Genes: ISC1
   Evidence: PMID 11006294, 18296751

131. leukotriene A4 hydrolase, EC 3.3.2.6
   H2O + leukotriene A4 ⇌ (5S,6S)-di-HETE  (cytoplasm)
   Genes: LAP2
   Evidence: PMID 11601994

132. leukotriene A4 hydrolase, EC 3.3.2.6
   H2O + leukotriene A4 ⇌ (5S,6S)-di-HETE  (nucleus)
   Genes: LAP2
   Evidence: PMID 11601994

133. leukotriene A4 hydrolase, EC 3.3.2.6
   H2O + leukotriene A4 ⇌ Delta(6)-trans,Delta(8)-cis-leukotriene B4  (cytoplasm)
   Genes: LAP2
   Evidence: PMID 11601994

134. leukotriene A4 hydrolase, EC 3.3.2.6
   H2O + leukotriene A4 ⇌ Delta(6)-trans,Delta(8)-cis-leukotriene B4  (nucleus)
   Genes: LAP2
   Evidence: PMID 11601994

135. MIPC synthase, EC 2.-.-.-, 2.4.-.-
   GDP-alpha-D-mannose + inositol-P-ceramide A (C24) → GDP + H+ + mannosylinositol phosphorylceramide A (C24)  (Golgi)
   Genes: (CSG2 and CSH1) or (CSG2 and SUR1)
   Evidence: PMID 12954640, 18296751
   MetaNetX MNXR126697

136. MIPC synthase, EC 2.-.-.-, 2.4.-.-
   GDP-alpha-D-mannose + inositol-P-ceramide A (C26) → GDP + H+ + mannosylinositol phosphorylceramide A (C26)  (Golgi)
   Genes: (CSG2 and CSH1) or (CSG2 and SUR1)
   Evidence: PMID 12954640, 18296751

137. MIPC synthase, EC 2.-.-.-, 2.4.-.-
   GDP-alpha-D-mannose + inositol-P-ceramide B' (C24) → GDP + H+ + mannosylinositol phosphorylceramide B' (C24)  (Golgi)
   Genes: (CSG2 and CSH1) or (CSG2 and SUR1)
   Evidence: PMID 12954640, 18296751

138. MIPC synthase, EC 2.-.-.-, 2.4.-.-
   GDP-alpha-D-mannose + inositol-P-ceramide B' (C26) → GDP + H+ + mannosylinositol phosphorylceramide B' (C26)  (Golgi)
   Genes: (CSG2 and CSH1) or (CSG2 and SUR1)
   Evidence: PMID 12954640, 18296751

139. MIPC synthase, EC 2.-.-.-, 2.4.-.-
   GDP-alpha-D-mannose + inositol-P-ceramide B (C24) → GDP + H+ + mannosylinositol phosphorylceramide B (C24)  (Golgi)
   Genes: (CSG2 and CSH1) or (CSG2 and SUR1)
   Evidence: PMID 12954640, 18296751

140. MIPC synthase, EC 2.-.-.-, 2.4.-.-
   GDP-alpha-D-mannose + inositol-P-ceramide B (C26) → GDP + H+ + mannosylinositol phosphorylceramide B (C26)  (Golgi)
   Genes: (CSG2 and CSH1) or (CSG2 and SUR1)
   Evidence: PMID 12954640, 18296751

141. MIPC synthase, EC 2.-.-.-, 2.4.-.-
   GDP-alpha-D-mannose + inositol-P-ceramide C (C24) → GDP + H+ + mannosylinositol phosphorylceramide C (C24)  (Golgi)
   Genes: (CSG2 and CSH1) or (CSG2 and SUR1)
   Evidence: PMID 12954640, 18296751

142. MIPC synthase, EC 2.-.-.-, 2.4.-.-
   GDP-alpha-D-mannose + inositol-P-ceramide C (C26) → GDP + H+ + mannosylinositol phosphorylceramide C (C26)  (Golgi)
   Genes: (CSG2 and CSH1) or (CSG2 and SUR1)
   Evidence: PMID 12954640, 18296751

143. MIPC synthase, EC 2.-.-.-, 2.4.-.-
   GDP-alpha-D-mannose + inositol-P-ceramide D (C24) → GDP + H+ + mannosylinositol phosphorylceramide D (C24)  (Golgi)
   Genes: (CSG2 and CSH1) or (CSG2 and SUR1)
   Evidence: PMID 12954640, 18296751

144. MIPC synthase, EC 2.-.-.-, 2.4.-.-
   GDP-alpha-D-mannose + inositol-P-ceramide D (C26) → GDP + H+ + mannosylinositol phosphorylceramide D (C26)  (Golgi)
   Genes: (CSG2 and CSH1) or (CSG2 and SUR1)
   Evidence: PMID 12954640, 18296751

145. N-formyltyrosine oxidase, EC 1.14.14.-
   H+ + 2 N-formyl-L-tyrosine + NADPH → N,N'-diformyldityrosine + NADP(+)  (cytoplasm)
   Genes: DIT2 and DIT1
   Evidence: PMID 8706696
   MetaNetX MNXR101947

146. quinone oxidoreductase, EC 1.14.13.-, 2.1.1.114, 2.1.1.201, 2.1.1.64, 2.7.-.-
   2-hexaprenyl-6-methoxy-3-methyl-1,4-benzoquinone + H+ + NADH + oxygen → 2-hexaprenyl-5-hydroxy-6-methoxy-3-methyl-1,4-benzoquinone + H2O + NAD  (mitochondrion)
   Genes: COQ4 and COQ8 and COQ6 and COQ9 and COQ5 and COQ3 and CAT5

147. hexaprenyldihydroxybenzoate methyltransferase, EC 1.14.13.-, 2.1.1.114, 2.1.1.201, 2.1.1.64, 2.7.-.-
   2-hexaprenyl-5-hydroxy-6-methoxy-3-methyl-1,4-benzoquinone + H+ + S-adenosyl-L-methionine → S-adenosyl-L-homocysteine + ubiquinol-6  (mitochondrion)
   Genes: COQ4 and COQ8 and COQ6 and COQ9 and COQ5 and COQ3 and CAT5

148. thioredoxin, EC 1.11.1.15
   H+ + hydrogen peroxide + TRX1 → 2 H2O + TRX1 disulphide  (nucleus)
   Genes: (TRX2 and DOT5) or (DOT5 and TRX1)
   Evidence: PMID 12730197
   MetaNetX MNXR104815

149. yUMP synthetase, EC 5.4.99.-, 5.4.99.25, 5.4.99.44, 5.4.99.45
   ribose-5-phosphate + uracil ⇌ H2O + pseudouridine 5'-phosphate  (cytoplasm)
   Genes: DEG1 or PUS2 or PUS4 or PUS1

150. spontaneous kynurenic acid to quinaldic acid
   2 H+ + NADPH + kynurenic acid → H2O + NADP(+) + quinaldic acid  (cytoplasm)
   Evidence: PMID 18205391
   KEGG R03687; MetaNetX MNXR108341

151. 3-hydroxyacyl-thioester dehydratase (trans-but-2-enoyl-ACP), EC 4.2.1.-
   3-hydroxybutanoyl-ACP ⇌ H2O + trans-but-2-enoyl-ACP  (mitochondrion)
   Genes: HTD2
   Evidence: PMID 15387819

152. enoyl-ACP reductase (butanoyl-ACP), EC 1.3.1.104
   H+ + NADPH + trans-but-2-enoyl-ACP → NADP(+) + butanoyl-ACP  (mitochondrion)
   Genes: ETR1
   Evidence: PMID 11509667

153. B-ketoacyl-ACP synthase (3-oxo-hexanoyl-ACP), EC 2.3.1.41
   carboxyacetyl-ACP + H+ + butanoyl-ACP → CO2 + ACP1 + 3-oxo-hexanoyl-ACP  (mitochondrion)
   Genes: CEM1 and ACP1
   Evidence: PMID 8412701

154. enoyl-ACP reductase (hexanoyl-ACP), EC 1.3.1.104
   H+ + NADPH + trans-hex-2-enoyl-ACP → NADP(+) + hexanoyl-ACP  (mitochondrion)
   Genes: ETR1
   Evidence: PMID 11509667

155. B-ketoacyl-ACP synthase (3-oxo-octanoyl-ACP), EC 2.3.1.41
   carboxyacetyl-ACP + H+ + hexanoyl-ACP → CO2 + ACP1 + 3-oxo-octanoyl-ACP  (mitochondrion)
   Genes: CEM1 and ACP1
   Evidence: PMID 8412701

156. 3-oxoacyl-ACP reductase (3-hydroxyoctanoyl-ACP), EC 1.1.1.100
   H+ + NADPH + 3-oxo-octanoyl-ACP → NADP(+) + 3-hydroxyoctanoyl-ACP  (mitochondrion)
   Genes: OAR1
   Evidence: PMID 9388293
   MetaNetX MNXR137225

157. 3-hydroxyacyl-thioester dehydratase (trans-oct-2-enoyl-ACP), EC 4.2.1.-
   3-hydroxyoctanoyl-ACP ⇌ H2O + trans-oct-2-enoyl-ACP  (mitochondrion)
   Genes: HTD2
   Evidence: PMID 15387819
   MetaNetX MNXR137214

158. enoyl-ACP reductase (octanoyl-ACP), EC 1.3.1.104
   H+ + NADPH + trans-oct-2-enoyl-ACP → NADP(+) + octanoyl-ACP  (mitochondrion)
   Genes: ETR1
   Evidence: PMID 11509667

159. fatty-acid--CoA ligase (dodecanoate), ER membrane, EC 6.2.1.3
   CoA + ATP + laurate ⇌ lauroyl-CoA + AMP + diphosphate  (endoplasmic reticulum membrane)
   Genes: FAA1
   Evidence: PMID 22345606
   MetaNetX MNXR120051

160. elongase I (3-oxotetradecanoyl-CoA), EC 2.3.1.199
   lauroyl-CoA + malonyl-CoA + H+ → CO2 + CoA + 3-oxotetradecanoyl-CoA  (endoplasmic reticulum membrane)
   Genes: ELO1
   Evidence: PMID 22345606
   MetaNetX MNXR122920

161. B-ketoacyl-CoA reductase ((S)-3-hydroxytetradecanoyl-CoA), EC 1.1.1.330
   H+ + 3-oxotetradecanoyl-CoA + NADPH → NADP(+) + (S)-3-hydroxytetradecanoyl-CoA  (endoplasmic reticulum membrane)
   Genes: IFA38
   Evidence: PMID 22345606

162. fatty-acid--CoA ligase (tetradecanoate), ER membrane, EC 6.2.1.3
   CoA + ATP + myristate ⇌ myristoyl-CoA + AMP + diphosphate  (endoplasmic reticulum membrane)
   Genes: FAA4 or FAA1
   Evidence: PMID 22345606
   MetaNetX MNXR126663

163. elongase I (3-oxopalmitoyl-CoA), EC 2.3.1.199
   malonyl-CoA + H+ + myristoyl-CoA → CO2 + CoA + 3-oxopalmitoyl-CoA  (endoplasmic reticulum membrane)
   Genes: ELO1
   Evidence: PMID 22345606
   MetaNetX MNXR122921

164. B-ketoacyl-CoA reductase ((S)-3-hydroxypalmitoyl-CoA), EC 1.1.1.330
   H+ + 3-oxopalmitoyl-CoA + NADPH → NADP(+) + (S)-3-hydroxypalmitoyl-CoA  (endoplasmic reticulum membrane)
   Genes: IFA38
   Evidence: PMID 22345606

165. B-hydroxyacyl-CoA dehydratase (trans-hexadec-2-enoyl-CoA), EC 4.2.1.134
   (S)-3-hydroxypalmitoyl-CoA ⇌ H2O + trans-hexadec-2-enoyl-CoA  (endoplasmic reticulum membrane)
   Genes: PHS1
   Evidence: PMID 22345606

166. trans-2-enoyl-CoA reductase (n-C16:0CoA), EC 1.3.1.93
   H+ + NADPH + trans-hexadec-2-enoyl-CoA → palmitoyl-CoA + NADP(+)  (endoplasmic reticulum membrane)
   Genes: TSC13
   Evidence: PMID 22345606